Path2Models BMID000000142172: Propanoate metabolism
Organism: Gluconobacter oxydans H24
6 reactions and 10 genes.
The model assigns no subsystems; reactions are grouped by the KEGG pathway of their KEGG reaction, so a group may be only a fragment of its pathway. Arrows are two-way because the pipeline did not curate directions.

- 3-oxopropanoate + L-alanine zwitterion ⇌ beta-alanine zwitterion + pyruvate in the intracellular. L-Alanine:3-oxopropanoate aminotransferase (EC 2.6.1.18), encoded by B932_1613. KEGG R00907.
- 3-oxopropanoate + L-glutamate ⇌ beta-alanine zwitterion + 2-oxoglutarate in the intracellular. beta-alanine:2-oxoglutarate aminotransferase (EC 2.6.1.19, 2.6.1.55), encoded by B932_1613. KEGG R00908.
- H(+) + malonyl-CoA(5-) + ADP + phosphate ⇌ acetyl-CoA(4-) + ATP + bicarbonate in the intracellular. Acetyl-CoA:carbon-dioxide ligase (ADP-forming) (EC 6.4.1.2), encoded by B932_0280 or B932_0931 or B932_1937 or B932_1938 or B932_3048 or B932_3049. KEGG R00742.
- H(+) + AMP + propionyl-CoA(4-) ⇌ CoA + propanoyl-AMP(1-) in the intracellular. Propionyladenylate:CoA propionyltransferase (EC 6.2.1.1, 6.2.1.17), encoded by B932_3183 or B932_3409. KEGG R00926.
- H(+) + ATP + propionate ⇌ diphosphate(3-) + propanoyl-AMP(1-) in the intracellular. ATP:propanoate adenylyltransferase (EC 2.8.3.1, 6.2.1.1, 6.2.1.17), encoded by B932_3183 or B932_3409. KEGG R01354.
- ATP + propionate ⇌ propanoyl phosphate + ADP in the intracellular. ATP:propanoate phosphotransferase (EC 2.7.2.1, 2.7.2.15), encoded by B932_3032. KEGG R01353.